Histidine metabolism in Acinetobacter baumannii AB 1582 8
Subsystem of AGORA2 Acinetobacter baumannii AB 1582 8, a genome-scale metabolic model of Acinetobacter baumannii AB 1582 8, version 2.01. It holds 17 reactions and 22 genes.

- ATP + 5-Phospho-alpha-D-ribose 1-diphosphate → Diphosphate + 1-(5-Phosphoribosyl)-ATP in the cytosol. ATP phosphoribosyltransferase (EC 2.4.2.17), encoded by 1221245.3.5_2.peg.
- Water + 1-(5-Phosphoribosyl)-ATP → proton + Diphosphate + 1-(5-Phosphoribosyl)-AMP in the cytosol. phosphoribosyl-ATP pyrophosphatase (EC 3.6.1.31), encoded by 1221245.3.2614_5_4.peg.
- Water + 1-(5-Phosphoribosyl)-AMP → 1-(5-Phosphoribosyl)-5-[(5-phosphoribosylamino)methylideneamino]imidazole-4-carboxamide in the cytosol. phosphoribosyl-AMP cyclohydrolase (EC 3.5.4.19), encoded by 1221245.3.2614_5_4.peg.
- 1-(5-Phosphoribosyl)-5-[(5-phosphoribosylamino)methylideneamino]imidazole-4-carboxamide ⇌ 5-[(5-phospho-1-deoxyribulos-1-ylamino)methylideneamino]-1-(5-phosphoribosyl)imidazole-4-carboxamide in the cytosol. 1-(5-phosphoribosyl)-5-[(5-phosphoribosylamino)methylideneamino)imidazole-4-carboxamide isomerase (EC 5.3.1.16), encoded by 1221245.3.944_6.peg.
- L-glutamine + 5-[(5-phospho-1-deoxyribulos-1-ylamino)methylideneamino]-1-(5-phosphoribosyl)imidazole-4-carboxamide → 5-Amino-1-(5-Phospho-D-ribosyl)imidazole-4-carboxamide + D-erythro-1-(Imidazol-4-yl)glycerol 3-phosphate + L-glutamate + proton in the cytosol. Imidazole-glycerol-3-phosphate synthase (EC 2.4.2.-), encoded by 1221245.3.941_7.peg.
- D-erythro-1-(Imidazol-4-yl)glycerol 3-phosphate → Water + 3-(Imidazol-4-yl)-2-oxopropyl phosphate in the cytosol. imidazoleglycerol-phosphate dehydratase (EC 4.2.1.19), encoded by 1221245.3.940_8.peg.
- 2-Oxoglutarate + L-Histidinol phosphate ⇌ L-glutamate + 3-(Imidazol-4-yl)-2-oxopropyl phosphate in the cytosol. Histidinol-phosphate aminotransferase (EC 2.6.1.9), encoded by 1221245.3.2662_9.peg.
- Water + L-Histidinol phosphate → L-Histidinol + hydrogenphosphate in the cytosol. histidinol-phosphatase (EC 3.1.3.15), no gene assigned.
- Water + L-Histidinol + 2 Nicotinamide adenine dinucleotide → 3 proton + L-histidine + 2 Nicotinamide adenine dinucleotide - reduced in the cytosol. histidinol dehydrogenase (EC 1.1.1.23), encoded by 1221245.3.2661_15.peg.
- L-histidine → Ammonium + Urocanate in the cytosol. Histidase (EC 4.3.1.3), encoded by B741_RS0111960.
- Water + Urocanate → 4-Imidazolone-5-propanoate in the cytosol. Urocanase (EC 4.2.1.49), encoded by B741_RS0111965.
- 4-Imidazolone-5-propanoate + Water → N-Formimidoyl-L-glutamate + proton in the cytosol. Imidazolonepropionase (EC 3.5.2.7), encoded by B741_RS0111950.
- N-Formimidoyl-L-glutamate + Water + proton → Formamide + L-glutamate in the cytosol. formimidoylglutamase (EC 3.5.3.8), encoded by B741_RS0111945.
- L-Histidinol + Nicotinamide adenine dinucleotide ⇌ proton + L-Histidinal + Nicotinamide adenine dinucleotide - reduced in the cytosol. L-histidinol:NAD+ oxidoreductase, encoded by B741_RS0114220.
- Water + L-Histidinal + Nicotinamide adenine dinucleotide → 2 proton + L-histidine + Nicotinamide adenine dinucleotide - reduced in the cytosol. L-histidinal:NAD+ oxidoreductase, encoded by B741_RS0114220.
- Water + imidazole-4-acetaldehyde + Nicotinamide adenine dinucleotide → 2 proton + imidazol-4-ylacetate + Nicotinamide adenine dinucleotide - reduced in the cytosol. Imidazole Acetaldeyde Dehydrogenase (EC 1.2.1.3), encoded by B741_RS0114445 or B741_RS0112520 or B741_RS0116035 or B741_RS0103645 or B741_RS0111090 or B741_RS0107130 or B741_RS0104210.
- Water + Indole-3-acetamide → indole-3-acetate + Ammonium in the cytosol. iad[c] amidohydrolase (EC 3.5.1.4), encoded by B741_RS0103100 or B741_RS0106370 or B741_RS0112865.

Genes: 1221245.3.5_2.peg, B741_RS0111945, B741_RS0111960, 1221245.3.2661_15.peg, B741_RS0114220, 1221245.3.2662_9.peg, 1221245.3.941_7.peg, 1221245.3.940_8.peg, B741_RS0114445, B741_RS0112520, B741_RS0116035, B741_RS0103645, B741_RS0111090, B741_RS0107130, B741_RS0104210, B741_RS0103100, B741_RS0106370, B741_RS0112865, B741_RS0111950, 1221245.3.2614_5_4.peg, 1221245.3.944_6.peg, B741_RS0111965